# Sulfur cycle - Oceanobacillus oncorhynchi
KEGG pathway oon01320
Organism: Oceanobacillus oncorhynchi (Prokaryotes > Bacteria > Bacilli > Oceanobacillus)
Genes are placed on KEGG's reference pathway by orthology. The organism may not use every step.
Class: Pathway map

Sulfur is one of the six most common chemical elements CHNOPS that constitute living organisms. This map shows a biogeochemical cycle of sulfur compounds and how different microorganisms are responsible for chemical transformations under different environments including atmospheric, hydrospheric and lithospheric environments. Details of chemical reactions and responsible enzymes are shown in map00920 for Sulfur metabolism. Here chemical transformations are represented by KEGG modules, including sulfur reduction from elemental sulfur to hydrogen sulfide by sulfur-reducing bacteria and archaea, sulfide oxidation from hydrogen sulfide to elemental sulfur by sulfur-oxidizing phototrophs, sulfur oxidataion from thiosulfate to sulfate by sulfur-oxidizing chemotrophs, dissimilatory sulfate reduction by sulfate-reducing bacteria and archaea, and assimilatory sulfate reduction by both prokaryotes and eukaryotes excluding animals.

## Assimilatory sulfate reduction, sulfate => H2S (module M00176, complete in this genome)
1. Sulfate => Adenylyl sulfate. ATP + Sulfate <=> Diphosphate + Adenylyl sulfate (R00529, EC 2.7.7.4). Catalysed by sulfate adenylyltransferase: sat (NP440_10200), sat (NP440_17055).
2. Adenylyl sulfate => 3'-Phosphoadenylyl sulfate. ATP + Adenylyl sulfate <=> ADP + 3'-Phosphoadenylyl sulfate (R00509, EC 2.7.1.25). Catalysed by adenylylsulfate kinase: cysC (NP440_10210), cysC (NP440_17045).
3. 3'-Phosphoadenylyl sulfate => Sulfite. Thioredoxin + 3'-Phosphoadenylyl sulfate <=> Thioredoxin disulfide + Sulfite + Adenosine 3',5'-bisphosphate (R02021, EC 1.8.4.8). Catalysed by phosphoadenosine phosphosulfate reductase: NP440_17060.
4. Sulfite => Hydrogen sulfide. Hydrogen sulfide + 3 NADP+ + 3 H2O <=> Sulfite + 3 NADPH + 3 H+ (R00858, EC 1.8.1.2). Catalysed by sulfite reductase (NADPH) flavoprotein alpha-component: NP440_17040; sulfite reductase (NADPH) hemoprotein beta-component: cysI (NP440_17035).

## Further reactions
  Hydrogen sulfide => L-Cysteine. O-Acetyl-L-serine + Hydrogen sulfide <=> L-Cysteine + Acetate (R00897, EC 2.5.1.47). Catalysed by cysteine synthase: cysK (NP440_00415), cysK (NP440_10990).

## Other genes on the map
  NP440_20710: DoxX family protein [K16937; EC 1.8.5.2]

## Modules complete in this genome
  Cysteine biosynthesis, serine => cysteine (M00021)
  Assimilatory sulfate reduction, sulfate => H2S (M00176)
